A KEGG organism pathway
Organism: Sinimarinibacterium sp. NLF-5-8 (Prokaryotes > Bacteria > other Gammaproteobacteria > Sinimarinibacterium) (part 2 of 7)
The steps and any description are KEGG's general ones. This genome's genes are matched to them by orthology.

[Reaction sequence 6]
Step 3: Isocitrate <=> 2-Oxoglutarate. Isocitrate + NADP+ <=> Oxalosuccinate + NADPH + H+ (R01899, EC 1.1.1.42). Catalysed by isocitrate dehydrogenase: GT972_08140. Then: Oxalosuccinate <=> 2-Oxoglutarate + CO2 (R00268, EC 1.1.1.42). Catalysed by isocitrate dehydrogenase: GT972_08140. Alternatively: Isocitrate + NADP+ <=> 2-Oxoglutarate + CO2 + NADPH + H+ (R00267, EC 1.1.1.42). Catalysed by isocitrate dehydrogenase: GT972_08140.
Step 4: 2-Oxoglutarate + Enzyme N6-(lipoyl)lysine => [Dihydrolipoyllysine-residue succinyltransferase] S-succinyldihydrolipoyllysine. 2-Oxoglutarate + Thiamin diphosphate <=> 3-Carboxy-1-hydroxypropyl-ThPP + CO2 (R00621, EC 1.2.4.2). Catalysed by 2-oxoglutarate dehydrogenase E1 component: GT972_00070. Then: 3-Carboxy-1-hydroxypropyl-ThPP + Enzyme N6-(lipoyl)lysine <=> [Dihydrolipoyllysine-residue succinyltransferase] S-succinyldihydrolipoyllysine + Thiamin diphosphate (R03316, EC 1.2.4.2). Catalysed by 2-oxoglutarate dehydrogenase E1 component: GT972_00070. Alternatively: 2-Oxoglutarate + Enzyme N6-(lipoyl)lysine <=> [Dihydrolipoyllysine-residue succinyltransferase] S-succinyldihydrolipoyllysine + CO2 (R01700, EC 1.2.4.2). Catalysed by 2-oxoglutarate dehydrogenase E1 component: GT972_00070.
Step 5: [Dihydrolipoyllysine-residue succinyltransferase] S-succinyldihydrolipoyllysine => Succinyl-CoA + Enzyme N6-(dihydrolipoyl)lysine. Succinyl-CoA + Enzyme N6-(dihydrolipoyl)lysine <=> CoA + [Dihydrolipoyllysine-residue succinyltransferase] S-succinyldihydrolipoyllysine (R02570, EC 2.3.1.61). Catalysed by 2-oxoglutarate dehydrogenase E2 component (dihydrolipoamide succinyltransferase): odhB (GT972_00075).
Step 6: Enzyme N6-(dihydrolipoyl)lysine <=> Enzyme N6-(lipoyl)lysine. Enzyme N6-(dihydrolipoyl)lysine + NAD+ <=> Enzyme N6-(lipoyl)lysine + NADH + H+ (R07618, EC 1.8.1.4). Catalysed by dihydrolipoyl dehydrogenase: lpdA (GT972_00355).
Step 7: Succinyl-CoA <=> Succinate. ATP + Succinate + CoA <=> ADP + Orthophosphate + Succinyl-CoA (R00405, EC 6.2.1.5). Catalysed by succinyl-CoA synthetase alpha subunit: sucD (GT972_07275); succinyl-CoA synthetase beta subunit: sucC (GT972_07280).
Step 8: Succinate <=> Fumarate. Quinone + Succinate <=> Hydroquinone + Fumarate (R02164, EC 1.3.5.1). Catalysed by succinate dehydrogenase flavoprotein subunit: GT972_03725; succinate dehydrogenase iron-sulfur subunit: GT972_03730; succinate dehydrogenase cytochrome b subunit: sdhC (GT972_03715); succinate dehydrogenase membrane anchor subunit: sdhD (GT972_03720).
Step 9: Fumarate <=> (S)-Malate. (S)-Malate <=> Fumarate + H2O (R01082, EC 4.2.1.2). Catalysed by fumarate hydratase, class I: GT972_04180; fumarate hydratase, class II: fumC (GT972_02890).
Step 10: (S)-Malate <=> Oxaloacetate. (S)-Malate + NAD+ <=> Oxaloacetate + NADH + H+ (R00342, EC 1.1.1.37). Catalysed by malate dehydrogenase: GT972_10115.

[Reaction sequence 7]
Step 1: Pyruvate <=> (S)-2-Acetolactate. (S)-2-Acetolactate + CO2 <=> 2 Pyruvate (R00226, EC 2.2.1.6). Catalysed by acetolactate synthase I/II/III large subunit: ilvB (GT972_00270); acetolactate synthase I/III small subunit: ilvN (GT972_00275).
Step 2: (S)-2-Acetolactate <=> 3-Hydroxy-3-methyl-2-oxobutanoic acid (R05071, EC 1.1.1.86). Catalysed by ketol-acid reductoisomerase: ilvC (GT972_00280).
Step 3: 3-Hydroxy-3-methyl-2-oxobutanoic acid => (R)-2,3-Dihydroxy-3-methylbutanoate. (R)-2,3-Dihydroxy-3-methylbutanoate + NADP+ <=> 3-Hydroxy-3-methyl-2-oxobutanoic acid + NADPH + H+ (R04440, EC 1.1.1.86). Catalysed by ketol-acid reductoisomerase: ilvC.
  Alternative to steps 2-3: (S)-2-Acetolactate => (R)-2,3-Dihydroxy-3-methylbutanoate. (R)-2,3-Dihydroxy-3-methylbutanoate + NADP+ <=> (S)-2-Acetolactate + NADPH + H+ (R04439, EC 1.1.1.86). Catalysed by ketol-acid reductoisomerase: ilvC.
Step 4: (R)-2,3-Dihydroxy-3-methylbutanoate <=> 3-Methyl-2-oxobutanoic acid. (R)-2,3-Dihydroxy-3-methylbutanoate <=> 3-Methyl-2-oxobutanoic acid + H2O (R04441, EC 4.2.1.9). Catalysed by dihydroxy-acid dehydratase: ilvD (GT972_01380).
Step 5: 3-Methyl-2-oxobutanoic acid <=> L-Valine. L-Valine + 2-Oxoglutarate <=> 3-Methyl-2-oxobutanoic acid + L-Glutamate (R01214, EC 2.6.1.42). Catalysed by branched-chain amino acid aminotransferase: GT972_00520, GT972_14140.
Step 6: New starting compound: 2-Oxobutanoate <=> (S)-2-Aceto-2-hydroxybutanoate. Pyruvate + 2-Oxobutanoate <=> (S)-2-Aceto-2-hydroxybutanoate + CO2 (R08648, EC 2.2.1.6). Catalysed by acetolactate synthase I/II/III large subunit: ilvB; acetolactate synthase I/III small subunit: ilvN.
Step 7: (S)-2-Aceto-2-hydroxybutanoate <=> (R)-3-Hydroxy-3-methyl-2-oxopentanoate (R05069, EC 1.1.1.86). Catalysed by ketol-acid reductoisomerase: ilvC.
Step 8: (R)-3-Hydroxy-3-methyl-2-oxopentanoate => (R)-2,3-Dihydroxy-3-methylpentanoate. (R)-2,3-Dihydroxy-3-methylpentanoate + NADP+ <=> (R)-3-Hydroxy-3-methyl-2-oxopentanoate + NADPH + H+ (R05068, EC 1.1.1.86). Catalysed by ketol-acid reductoisomerase: ilvC.
Step 9: (R)-2,3-Dihydroxy-3-methylpentanoate <=> (S)-3-Methyl-2-oxopentanoic acid. (R)-2,3-Dihydroxy-3-methylpentanoate <=> (S)-3-Methyl-2-oxopentanoic acid + H2O (R05070, EC 4.2.1.9). Catalysed by dihydroxy-acid dehydratase: ilvD.
Step 10: (S)-3-Methyl-2-oxopentanoic acid <=> L-Isoleucine. L-Isoleucine + 2-Oxoglutarate <=> (S)-3-Methyl-2-oxopentanoic acid + L-Glutamate (R02199, EC 2.6.1.42). Catalysed by branched-chain amino acid aminotransferase: GT972_00520, GT972_14140.

[Reaction sequence 8]
Step 1: 5-Phospho-alpha-D-ribose 1-diphosphate <=> 1-(5-Phospho-D-ribosyl)-ATP. 1-(5-Phospho-D-ribosyl)-ATP + Diphosphate <=> ATP + 5-Phospho-alpha-D-ribose 1-diphosphate (R01071, EC 2.4.2.17). Catalysed by ATP phosphoribosyltransferase: GT972_13895; ATP phosphoribosyltransferase regulatory subunit: GT972_05120.
Step 2: 1-(5-Phospho-D-ribosyl)-ATP <=> Phosphoribosyl-AMP. 1-(5-Phospho-D-ribosyl)-ATP + H2O <=> Phosphoribosyl-AMP + Diphosphate (R04035, EC 3.6.1.31). Catalysed by phosphoribosyl-ATP pyrophosphohydrolase: GT972_09700.
Step 3: Phosphoribosyl-AMP <=> 5-(5-Phospho-D-ribosylaminoformimino)-1-(5-phosphoribosyl)-imidazole-4-carboxamide. Phosphoribosyl-AMP + H2O <=> 5-(5-Phospho-D-ribosylaminoformimino)-1-(5-phosphoribosyl)-imidazole-4-carboxamide (R04037, EC 3.5.4.19). Catalysed by phosphoribosyl-AMP cyclohydrolase: hisI (GT972_03605).
Step 4: 5-(5-Phospho-D-ribosylaminoformimino)-1-(5-phosphoribosyl)-imidazole-4-carboxamide <=> N-(5'-Phospho-D-1'-ribulosylformimino)-5-amino-1-(5''-phospho-D-ribosyl)-4-imidazolecarboxamide (R04640, EC 5.3.1.16). Catalysed by phosphoribosylformimino-5-aminoimidazole carboxamide ribotide isomerase: hisA (GT972_09710).
Step 5: N-(5'-Phospho-D-1'-ribulosylformimino)-5-amino-1-(5''-phospho-D-ribosyl)-4-imidazolecarboxamide <=> D-erythro-1-(Imidazol-4-yl)glycerol 3-phosphate. N-(5'-Phospho-D-1'-ribulosylformimino)-5-amino-1-(5''-phospho-D-ribosyl)-4-imidazolecarboxamide + L-Glutamine <=> D-erythro-1-(Imidazol-4-yl)glycerol 3-phosphate + 1-(5'-Phosphoribosyl)-5-amino-4-imidazolecarboxamide + L-Glutamate (R04558, EC 4.3.2.10). Catalysed by imidazole glycerol-phosphate synthase subunit HisF: hisF (GT972_09705); imidazole glycerol-phosphate synthase subunit HisH: hisH (GT972_09715).
Step 6: D-erythro-1-(Imidazol-4-yl)glycerol 3-phosphate <=> 3-(Imidazol-4-yl)-2-oxopropyl phosphate. D-erythro-1-(Imidazol-4-yl)glycerol 3-phosphate <=> 3-(Imidazol-4-yl)-2-oxopropyl phosphate + H2O (R03457, EC 4.2.1.19). Catalysed by imidazoleglycerol-phosphate dehydratase: hisB (GT972_09720).
Step 7: 3-(Imidazol-4-yl)-2-oxopropyl phosphate <=> L-Histidinol phosphate. L-Histidinol phosphate + 2-Oxoglutarate <=> 3-(Imidazol-4-yl)-2-oxopropyl phosphate + L-Glutamate (R03243, EC 2.6.1.9). Catalysed by histidinol-phosphate aminotransferase: GT972_05255.
Step 8: L-Histidinol phosphate <=> L-Histidinol. L-Histidinol phosphate + H2O <=> L-Histidinol + Orthophosphate (R03013, EC 3.1.3.15). Catalysed by histidinol-phosphatase: GT972_13340; histidinol-phosphatase: GT972_13345.
Step 9: L-Histidinol <=> L-Histidinal. L-Histidinol + NAD+ <=> L-Histidinal + NADH + H+ (R03012, EC 1.1.1.23). Catalysed by histidinol dehydrogenase: hisD (GT972_13890).
Step 10: L-Histidinal <=> L-Histidine. L-Histidinal + H2O + NAD+ <=> L-Histidine + NADH + H+ (R01163, EC 1.1.1.23). Catalysed by histidinol dehydrogenase: hisD.

[Reaction sequence 9]
Step 1: L-Glutamate <=> L-Glutamyl-tRNA(Glu). tRNA(Glu) + L-Glutamate + ATP <=> L-Glutamyl-tRNA(Glu) + Diphosphate + AMP (R05578, EC 6.1.1.17). Catalysed by glutamyl-tRNA synthetase: gltX (GT972_01480).
Step 2: L-Glutamyl-tRNA(Glu) <=> (S)-4-Amino-5-oxopentanoate. L-Glutamyl-tRNA(Glu) + NADPH + H+ <=> (S)-4-Amino-5-oxopentanoate + tRNA(Glu) + NADP+ (R04109, EC 1.2.1.70). Catalysed by glutamyl-tRNA reductase: GT972_08535.
Step 3: (S)-4-Amino-5-oxopentanoate <=> 5-Aminolevulinate. 5-Aminolevulinate <=> (S)-4-Amino-5-oxopentanoate (R02272, EC 5.4.3.8). Catalysed by glutamate-1-semialdehyde 2,1-aminomutase: hemL (GT972_00745).
Step 4: 5-Aminolevulinate <=> Porphobilinogen. 2 5-Aminolevulinate <=> Porphobilinogen + 2 H2O (R00036, EC 4.2.1.24). Catalysed by porphobilinogen synthase: hemB (GT972_10280).
Step 5: Porphobilinogen <=> Hydroxymethylbilane. 4 Porphobilinogen + H2O <=> Hydroxymethylbilane + 4 Ammonia (R00084, EC 2.5.1.61). Catalysed by hydroxymethylbilane synthase: hemC (GT972_09550).
Step 6: Hydroxymethylbilane <=> Uroporphyrinogen III. Hydroxymethylbilane <=> Uroporphyrinogen III + H2O (R03165, EC 4.2.1.75). Catalysed by uroporphyrinogen-III synthase: GT972_09545.
Step 7: Uroporphyrinogen III <=> Coproporphyrinogen III. Uroporphyrinogen III <=> Coproporphyrinogen III + 4 CO2 (R03197, EC 4.1.1.37). Catalysed by uroporphyrinogen decarboxylase: hemE (GT972_11070).
Step 8: Coproporphyrinogen III <=> Protoporphyrinogen IX. Coproporphyrinogen III + Oxygen <=> Protoporphyrinogen IX + 2 CO2 + 2 H2O (R03220, EC 1.3.3.3). Catalysed by coproporphyrinogen III oxidase: hemF (GT972_11205).
Step 9: Protoporphyrinogen IX <=> Protoporphyrin. Protoporphyrinogen IX + 3 Acceptor <=> Protoporphyrin + 3 Reduced acceptor (R12605, EC 1.3.99.-). Catalysed by protoporphyrinogen IX oxidase: hemJ (GT972_13370).
Step 10: Protoporphyrin <=> Heme. Protoporphyrin + Fe2+ <=> Heme + 2 H+ (R00310, EC 4.98.1.1). Catalysed by protoporphyrin/coproporphyrin ferrochelatase: GT972_08000.

[Reaction sequence 10]
Step 1: L-Aspartate <=> 4-Phospho-L-aspartate. ATP + L-Aspartate <=> ADP + 4-Phospho-L-aspartate (R00480, EC 2.7.2.4). Catalysed by aspartate kinase: GT972_08045.
Step 2: 4-Phospho-L-aspartate <=> L-Aspartate 4-semialdehyde. L-Aspartate 4-semialdehyde + Orthophosphate + NADP+ <=> 4-Phospho-L-aspartate + NADPH + H+ (R02291, EC 1.2.1.11). Catalysed by aspartate-semialdehyde dehydrogenase: asd (GT972_05085).
Step 3: L-Aspartate 4-semialdehyde <=> (2S,4S)-4-Hydroxy-2,3,4,5-tetrahydrodipicolinate. L-Aspartate 4-semialdehyde + Pyruvate <=> (2S,4S)-4-Hydroxy-2,3,4,5-tetrahydrodipicolinate + H2O (R10147, EC 4.3.3.7). Catalysed by 4-hydroxy-tetrahydrodipicolinate synthase: GT972_04330.
Step 4: (2S,4S)-4-Hydroxy-2,3,4,5-tetrahydrodipicolinate <=> 2,3,4,5-Tetrahydrodipicolinate. 2,3,4,5-Tetrahydrodipicolinate + NAD+ + H2O <=> (2S,4S)-4-Hydroxy-2,3,4,5-tetrahydrodipicolinate + NADH + H+ (R04198, EC 1.17.1.8). Catalysed by 4-hydroxy-tetrahydrodipicolinate reductase: dapB (GT972_04720). Alternatively: 2,3,4,5-Tetrahydrodipicolinate + NADP+ + H2O <=> (2S,4S)-4-Hydroxy-2,3,4,5-tetrahydrodipicolinate + NADPH + H+ (R04199, EC 1.17.1.8). Catalysed by 4-hydroxy-tetrahydrodipicolinate reductase: dapB.
Step 5: 2,3,4,5-Tetrahydrodipicolinate <=> LL-2,6-Diaminoheptanedioate. LL-2,6-Diaminoheptanedioate + 2-Oxoglutarate <=> 2,3,4,5-Tetrahydrodipicolinate + L-Glutamate + H2O (R07613, EC 2.6.1.83). Catalysed by LL-diaminopimelate aminotransferase: GT972_04760.
Step 6: LL-2,6-Diaminoheptanedioate <=> meso-2,6-Diaminoheptanedioate (R02735, EC 5.1.1.7). Catalysed by diaminopimelate epimerase: dapF (GT972_04745).
Step 7: meso-2,6-Diaminoheptanedioate <=> L-Lysine. meso-2,6-Diaminoheptanedioate <=> L-Lysine + CO2 (R00451, EC 4.1.1.20). Catalysed by diaminopimelate decarboxylase: GT972_04755, lysA (GT972_10755).

[Reaction sequence 11]
Step 1: ADP <=> dADP. dADP + Thioredoxin disulfide + H2O <=> Thioredoxin + ADP (R02017, EC 1.17.4.1). Catalysed by ribonucleoside-diphosphate reductase alpha chain: GT972_07190, GT972_07195; ribonucleoside-diphosphate reductase beta chain: GT972_07460.
Step 2: dADP <=> dATP. ATP + dADP <=> ADP + dATP (R01137, EC 2.7.4.6). Catalysed by nucleoside-diphosphate kinase: GT972_05955.
Step 3: New starting compound: GDP <=> dGDP. dGDP + Thioredoxin disulfide + H2O <=> GDP + Thioredoxin (R02019, EC 1.17.4.1). Catalysed by ribonucleoside-diphosphate reductase alpha chain: GT972_07190, GT972_07195; ribonucleoside-diphosphate reductase beta chain: GT972_07460.
Step 4: dGDP <=> dGTP. ATP + dGDP <=> ADP + dGTP (R01857, EC 2.7.4.6). Catalysed by nucleoside-diphosphate kinase: GT972_05955.
Step 5: New starting compound: CDP <=> dCDP. dCDP + Thioredoxin disulfide + H2O <=> Thioredoxin + CDP (R02024, EC 1.17.4.1). Catalysed by ribonucleoside-diphosphate reductase alpha chain: GT972_07190, GT972_07195; ribonucleoside-diphosphate reductase beta chain: GT972_07460.
Step 6: dCDP <=> dCTP. ATP + dCDP <=> ADP + dCTP (R02326, EC 2.7.4.6). Catalysed by nucleoside-diphosphate kinase: GT972_05955.
Step 7: New starting compound: UDP <=> dUDP. dUDP + Thioredoxin disulfide + H2O <=> Thioredoxin + UDP (R02018, EC 1.17.4.1). Catalysed by ribonucleoside-diphosphate reductase alpha chain: GT972_07190, GT972_07195; ribonucleoside-diphosphate reductase beta chain: GT972_07460.
Step 8: dUDP <=> dUTP. ATP + dUDP <=> ADP + dUTP (R02331, EC 2.7.4.6). Catalysed by nucleoside-diphosphate kinase: GT972_05955.

[Reaction sequence 12]
Step 1: Oxaloacetate <=> Phosphoenolpyruvate. ATP + Oxaloacetate <=> ADP + Phosphoenolpyruvate + CO2 (R00341, EC 4.1.1.49). Catalysed by phosphoenolpyruvate carboxykinase (ATP): GT972_04535.
Step 2: Phosphoenolpyruvate <=> 2-Phospho-D-glycerate. 2-Phospho-D-glycerate <=> Phosphoenolpyruvate + H2O (R00658, EC 4.2.1.11). Catalysed by enolase 1/2/3: GT972_03895.
Step 3: 2-Phospho-D-glycerate <=> 3-Phospho-D-glycerate (R01518, EC 5.4.2.11). Catalysed by 2,3-bisphosphoglycerate-dependent phosphoglycerate mutase: gpmA (GT972_03465).
Step 4: 3-Phospho-D-glycerate <=> 3-Phospho-D-glyceroyl phosphate. ATP + 3-Phospho-D-glycerate <=> ADP + 3-Phospho-D-glyceroyl phosphate (R01512, EC 2.7.2.3). Catalysed by phosphoglycerate kinase: GT972_10585.
Step 5: 3-Phospho-D-glyceroyl phosphate <=> D-Glyceraldehyde 3-phosphate. D-Glyceraldehyde 3-phosphate + Orthophosphate + NAD+ <=> 3-Phospho-D-glyceroyl phosphate + NADH + H+ (R01061, EC 1.2.1.12). Catalysed by glyceraldehyde 3-phosphate dehydrogenase (phosphorylating): gap (GT972_10590).
Step 6: D-Glyceraldehyde 3-phosphate <=> Glycerone phosphate (R01015, EC 5.3.1.1). Catalysed by triosephosphate isomerase (TIM): GT972_04825.
Step 7: Glycerone phosphate + D-Glyceraldehyde 3-phosphate <=> D-Fructose 1,6-bisphosphate. D-Fructose 1,6-bisphosphate <=> Glycerone phosphate + D-Glyceraldehyde 3-phosphate (R01068, EC 4.1.2.13). Catalysed by fructose-bisphosphate aldolase, class I: GT972_05360.
Step 8: D-Fructose 1,6-bisphosphate <=> D-Fructose 6-phosphate. D-Fructose 1,6-bisphosphate + H2O <=> D-Fructose 6-phosphate + Orthophosphate (R00762, EC 3.1.3.11). Catalysed by fructose-1,6-bisphosphatase I: GT972_06120.

[Reaction sequence 13]
Step 1: L-Glutamyl-tRNA(Glu) <=> (S)-4-Amino-5-oxopentanoate. Reaction R04109 (GT972_08535), as in step 2 of reaction sequence 9.
Step 2: (S)-4-Amino-5-oxopentanoate <=> 5-Aminolevulinate. Reaction R02272 (hemL), as in step 3 of reaction sequence 9.
Step 3: 5-Aminolevulinate <=> Porphobilinogen. Reaction R00036 (hemB), as in step 4 of reaction sequence 9.
Step 4: Porphobilinogen <=> Hydroxymethylbilane. Reaction R00084 (hemC), as in step 5 of reaction sequence 9.
Step 5: Hydroxymethylbilane <=> Uroporphyrinogen III. Reaction R03165 (GT972_09545), as in step 6 of reaction sequence 9.
Step 6: Uroporphyrinogen III <=> Precorrin 2. 2 S-Adenosyl-L-methionine + Uroporphyrinogen III <=> 2 S-Adenosyl-L-homocysteine + Precorrin 2 (R03194, EC 2.1.1.107). Catalysed by uroporphyrin-III C-methyltransferase / precorrin-2 dehydrogenase / sirohydrochlorin ferrochelatase: cobA (GT972_06580); uroporphyrin-III C-methyltransferase: GT972_09540.
Step 7: Precorrin 2 <=> Sirohydrochlorin. Precorrin 2 + NAD+ <=> Sirohydrochlorin + NADH + H+ (R03947, EC 1.3.1.76). Catalysed by uroporphyrin-III C-methyltransferase / precorrin-2 dehydrogenase / sirohydrochlorin ferrochelatase: cobA.
Step 8: Sirohydrochlorin <=> Siroheme. Siroheme + 2 H+ <=> Fe2+ + Sirohydrochlorin (R02864, EC 4.99.1.4). Catalysed by uroporphyrin-III C-methyltransferase / precorrin-2 dehydrogenase / sirohydrochlorin ferrochelatase: cobA.

[Reaction sequence 14]
Step 1: Oxaloacetate + Propanoyl-CoA <=> 2-Methylcitrate. 2-Methylcitrate + CoA <=> Propanoyl-CoA + Oxaloacetate + H2O (R00931, EC 2.3.3.5). Catalysed by 2-methylcitrate synthase: prpC.
Step 2: 2-Methylcitrate <=> 2-Methyl-trans-aconitate. 2-Methylcitrate <=> 2-Methyl-trans-aconitate + H2O (R11263, EC 4.2.1.117). Catalysed by 2-methylcitrate dehydratase (2-methyl-trans-aconitate forming): acnD (GT972_00115).
Step 3: 2-Methyl-trans-aconitate <=> (Z)-But-2-ene-1,2,3-tricarboxylate (R11264, EC 5.3.3.-). Catalysed by 2-methylaconitate isomerase: prpF (GT972_05910).
Step 4: (Z)-But-2-ene-1,2,3-tricarboxylate <=> (2S,3R)-3-Hydroxybutane-1,2,3-tricarboxylate. (2S,3R)-3-Hydroxybutane-1,2,3-tricarboxylate <=> (Z)-But-2-ene-1,2,3-tricarboxylate + H2O (R04425, EC 4.2.1.99). Catalysed by aconitate hydratase 2 / 2-methylisocitrate dehydratase: acnB; aconitate hydratase A / 2-methylisocitrate dehydratase: acnA.
Step 5: (2S,3R)-3-Hydroxybutane-1,2,3-tricarboxylate <=> Succinate. (2S,3R)-3-Hydroxybutane-1,2,3-tricarboxylate <=> Pyruvate + Succinate (R00409, EC 4.1.3.30). Catalysed by isocitrate/methylisocitrate lyase: aceA (GT972_04200); methylisocitrate lyase: prpB (GT972_00105).
Step 6: Succinate <=> Fumarate. Reaction R02164 (GT972_03725, GT972_03730, sdhC, sdhD), as in step 8 of reaction sequence 6.
Step 7: Fumarate <=> (S)-Malate. Reaction R01082 (GT972_04180, fumC), as in step 9 of reaction sequence 6.
Step 8: (S)-Malate <=> Oxaloacetate. Reaction R00342 (GT972_10115), as in step 10 of reaction sequence 6.

[Reaction sequence 15]
Step 1: Phosphoenolpyruvate + D-Erythrose 4-phosphate <=> 2-Dehydro-3-deoxy-D-arabino-heptonate 7-phosphate. Phosphoenolpyruvate + D-Erythrose 4-phosphate + H2O <=> 2-Dehydro-3-deoxy-D-arabino-heptonate 7-phosphate + Orthophosphate (R01826, EC 2.5.1.54). Catalysed by 3-deoxy-7-phosphoheptulonate synthase: GT972_01700, GT972_11030.
Step 2: 2-Dehydro-3-deoxy-D-arabino-heptonate 7-phosphate <=> 3-Dehydroquinate. 2-Dehydro-3-deoxy-D-arabino-heptonate 7-phosphate <=> 3-Dehydroquinate + Orthophosphate (R03083, EC 4.2.3.4). Catalysed by 3-dehydroquinate synthase: aroB (GT972_11970).
Step 3: 3-Dehydroquinate <=> 3-Dehydroshikimate. 3-Dehydroquinate <=> 3-Dehydroshikimate + H2O (R03084, EC 4.2.1.10). Catalysed by 3-dehydroquinate dehydratase II: aroQ (GT972_00655).
Step 4: 3-Dehydroshikimate <=> Shikimate. Shikimate + NADP+ <=> 3-Dehydroshikimate + NADPH + H+ (R02413, EC 1.1.1.25). Catalysed by shikimate dehydrogenase: aroE (GT972_10285).
Step 5: Shikimate <=> Shikimate 3-phosphate. ATP + Shikimate <=> ADP + Shikimate 3-phosphate (R02412, EC 2.7.1.71). Catalysed by shikimate kinase: aroK (GT972_11965).
Step 6: Shikimate 3-phosphate <=> 5-O-(1-Carboxyvinyl)-3-phosphoshikimate. Phosphoenolpyruvate + Shikimate 3-phosphate <=> Orthophosphate + 5-O-(1-Carboxyvinyl)-3-phosphoshikimate (R03460, EC 2.5.1.19). Catalysed by 3-phosphoshikimate 1-carboxyvinyltransferase: aroA (GT972_05245).
Step 7: 5-O-(1-Carboxyvinyl)-3-phosphoshikimate <=> Chorismate. 5-O-(1-Carboxyvinyl)-3-phosphoshikimate <=> Chorismate + Orthophosphate (R01714, EC 4.2.3.5). Catalysed by chorismate synthase: aroC (GT972_02760).

[Reaction sequence 16]
Step 1: D-Fructose 6-phosphate <=> D-Glucosamine 6-phosphate. L-Glutamine + D-Fructose 6-phosphate <=> L-Glutamate + D-Glucosamine 6-phosphate (R00768, EC 2.6.1.16). Catalysed by glutamine---fructose-6-phosphate transaminase (isomerizing): glmS (GT972_09750).
Step 2: D-Glucosamine 6-phosphate <=> alpha-D-Glucosamine 1-phosphate. alpha-D-Glucosamine 1-phosphate <=> D-Glucosamine 6-phosphate (R02060, EC 5.4.2.10). Catalysed by phosphoglucosamine mutase: glmM (GT972_04820).
Step 3: alpha-D-Glucosamine 1-phosphate <=> N-Acetyl-alpha-D-glucosamine 1-phosphate. Acetyl-CoA + alpha-D-Glucosamine 1-phosphate <=> CoA + N-Acetyl-alpha-D-glucosamine 1-phosphate (R05332, EC 2.3.1.157). Catalysed by bifunctional UDP-N-acetylglucosamine pyrophosphorylase / glucosamine-1-phosphate N-acetyltransferase: glmU (GT972_09755).
Step 4: N-Acetyl-alpha-D-glucosamine 1-phosphate <=> UDP-N-acetyl-alpha-D-glucosamine. UTP + N-Acetyl-alpha-D-glucosamine 1-phosphate <=> Diphosphate + UDP-N-acetyl-alpha-D-glucosamine (R00416, EC 2.7.7.23). Catalysed by bifunctional UDP-N-acetylglucosamine pyrophosphorylase / glucosamine-1-phosphate N-acetyltransferase: glmU.
Step 5: UDP-N-acetyl-alpha-D-glucosamine <=> UDP-N-acetyl-3-(1-carboxyvinyl)-D-glucosamine. Phosphoenolpyruvate + UDP-N-acetyl-alpha-D-glucosamine <=> UDP-N-acetyl-3-(1-carboxyvinyl)-D-glucosamine + Orthophosphate (R00660, EC 2.5.1.7). Catalysed by UDP-N-acetylglucosamine 1-carboxyvinyltransferase: murA (GT972_13905).
Step 6: UDP-N-acetyl-3-(1-carboxyvinyl)-D-glucosamine <=> UDP-N-acetylmuramate. UDP-N-acetylmuramate + NAD+ <=> UDP-N-acetyl-3-(1-carboxyvinyl)-D-glucosamine + NADH + H+ (R03191, EC 1.3.1.98). Catalysed by UDP-N-acetylmuramate dehydrogenase: murB (GT972_08975). Alternatively: UDP-N-acetylmuramate + NADP+ <=> UDP-N-acetyl-3-(1-carboxyvinyl)-D-glucosamine + NADPH + H+ (R03192, EC 1.3.1.98). Catalysed by UDP-N-acetylmuramate dehydrogenase: murB.

[Reaction sequence 17]
Step 1: Chorismate <=> Anthranilate. Chorismate + Ammonia <=> Anthranilate + Pyruvate + H2O (R00985, EC 4.1.3.27). Catalysed by anthranilate synthase component I: GT972_14070; anthranilate synthase component II: GT972_01315. Alternatively: Chorismate + L-Glutamine <=> Anthranilate + Pyruvate + L-Glutamate (R00986, EC 4.1.3.27). Catalysed by anthranilate synthase component I: GT972_14070; anthranilate synthase component II: GT972_01315.
Step 2: Anthranilate <=> N-(5-Phospho-D-ribosyl)anthranilate. N-(5-Phospho-D-ribosyl)anthranilate + Diphosphate <=> Anthranilate + 5-Phospho-alpha-D-ribose 1-diphosphate (R01073, EC 2.4.2.18). Catalysed by anthranilate phosphoribosyltransferase: trpD (GT972_01320).
Step 3: N-(5-Phospho-D-ribosyl)anthranilate <=> 1-(2-Carboxyphenylamino)-1-deoxy-D-ribulose 5-phosphate (R03509, EC 5.3.1.24). Catalysed by phosphoribosylanthranilate isomerase: GT972_05875.
Step 4: 1-(2-Carboxyphenylamino)-1-deoxy-D-ribulose 5-phosphate <=> Indoleglycerol phosphate. 1-(2-Carboxyphenylamino)-1-deoxy-D-ribulose 5-phosphate <=> Indoleglycerol phosphate + CO2 + H2O (R03508, EC 4.1.1.48). Catalysed by indole-3-glycerol phosphate synthase: trpC (GT972_01325).
Step 5: Indoleglycerol phosphate <=> L-Tryptophan. L-Serine + Indoleglycerol phosphate <=> L-Tryptophan + D-Glyceraldehyde 3-phosphate + H2O (R02722, EC 4.2.1.20). Catalysed by tryptophan synthase alpha chain: GT972_05865; tryptophan synthase beta chain: trpB (GT972_05870), GT972_11140.

[Reaction sequence 18]
Step 1: Acetyl-CoA + Oxaloacetate <=> Citrate. Reaction R00351 (GT972_00100, GT972_11925, prpC), as in step 1 of reaction sequence 6.
Step 2: Citrate <=> cis-Aconitate. Reaction R01325 (acnB, acnA), as in step 2 of reaction sequence 6.
Step 3: cis-Aconitate <=> Isocitrate. Reaction R01900 (acnB, acnA), as in step 2 of reaction sequence 6.
Step 4: Isocitrate <=> Glyoxylate. Isocitrate <=> Succinate + Glyoxylate (R00479, EC 4.1.3.1). Catalysed by isocitrate/methylisocitrate lyase: aceA.
Step 5: Acetyl-CoA + Glyoxylate <=> (S)-Malate. (S)-Malate + CoA <=> Acetyl-CoA + H2O + Glyoxylate (R00472, EC 2.3.3.9). Catalysed by malate synthase: aceB (GT972_04195).
Step 6: (S)-Malate <=> Oxaloacetate. Reaction R00342 (GT972_10115), as in step 10 of reaction sequence 6.

[Reaction sequence 19]
Step 1: L-Aspartate <=> 4-Phospho-L-aspartate. Reaction R00480 (GT972_08045), as in step 1 of reaction sequence 10.
Step 2: 4-Phospho-L-aspartate <=> L-Aspartate 4-semialdehyde. Reaction R02291 (asd), as in step 2 of reaction sequence 10.
Step 3: L-Aspartate 4-semialdehyde <=> L-Homoserine. L-Homoserine + NAD+ <=> L-Aspartate 4-semialdehyde + NADH + H+ (R01773, EC 1.1.1.3). Catalysed by homoserine dehydrogenase: GT972_03945. Alternatively: L-Homoserine + NADP+ <=> L-Aspartate 4-semialdehyde + NADPH + H+ (R01775, EC 1.1.1.3). Catalysed by homoserine dehydrogenase: GT972_03945.
Step 4: L-Homoserine <=> O-Phospho-L-homoserine. ATP + L-Homoserine <=> ADP + O-Phospho-L-homoserine (R01771, EC 2.7.1.39). Catalysed by homoserine kinase type II: GT972_10965.
Step 5: O-Phospho-L-homoserine <=> L-Threonine. O-Phospho-L-homoserine + H2O <=> L-Threonine + Orthophosphate (R01466, EC 4.2.3.1). Catalysed by threonine synthase: GT972_03950.

[Reaction sequence 20]
Step 1: UDP <=> dUDP. Reaction R02018 (GT972_07190, GT972_07195, GT972_07460), as in step 7 of reaction sequence 11.
Step 2: dUDP <=> dUTP. Reaction R02331 (GT972_05955), as in step 8 of reaction sequence 11.
Step 3: dUTP <=> dUMP. dUTP + H2O <=> dUMP + Diphosphate (R02100, EC 3.6.1.23). Catalysed by dUTP diphosphatase: GT972_11310.
Step 4: dUMP <=> dTMP. dUMP + 5,10-Methylenetetrahydrofolate <=> Dihydrofolate + dTMP (R02101, EC 2.1.1.45). Catalysed by thymidylate synthase: GT972_07480.
Step 5: dTMP <=> dTDP. ATP + dTMP <=> ADP + dTDP (R02094, EC 2.7.4.9). Catalysed by dTMP kinase: GT972_04505.
Step 6: dTDP <=> dTTP. ATP + dTDP <=> ADP + dTTP (R02093, EC 2.7.4.6). Catalysed by nucleoside-diphosphate kinase: GT972_05955.

[Reaction sequence 21]
Step 1: IMP <=> Xanthosine 5'-phosphate. IMP + NAD+ + H2O <=> Xanthosine 5'-phosphate + NADH + H+ (R01130, EC 1.1.1.205). Catalysed by IMP dehydrogenase: guaB (GT972_03175).
Step 2: Xanthosine 5'-phosphate <=> GMP. ATP + Xanthosine 5'-phosphate + Ammonia <=> AMP + Diphosphate + GMP (R01230, EC 6.3.5.2). Catalysed by GMP synthase (glutamine-hydrolysing): guaA (GT972_03190). Alternatively: ATP + Xanthosine 5'-phosphate + L-Glutamine + H2O <=> AMP + Diphosphate + GMP + L-Glutamate (R01231, EC 6.3.5.2). Catalysed by GMP synthase (glutamine-hydrolysing): guaA.
Step 3: GMP <=> GDP. ATP + GMP <=> ADP + GDP (R00332, EC 2.7.4.8). Catalysed by guanylate kinase: GT972_10400.
Step 4: GDP <=> GTP. ATP + GDP <=> ADP + GTP (R00330, EC 2.7.4.6). Catalysed by nucleoside-diphosphate kinase: GT972_05955.

[Reaction sequence 22]
Step 1: UMP <=> UDP. ATP + UMP <=> ADP + UDP (R00158, EC 2.7.4.22). Catalysed by uridylate kinase: GT972_01605.
Step 2: UDP <=> UTP. ATP + UDP <=> ADP + UTP (R00156, EC 2.7.4.6). Catalysed by nucleoside-diphosphate kinase: GT972_05955.
Step 3: UTP <=> CTP. ATP + UTP + Ammonia <=> ADP + Orthophosphate + CTP (R00571, EC 6.3.4.2). Catalysed by CTP synthase: GT972_03885. Alternatively: ATP + UTP + L-Glutamine + H2O <=> ADP + Orthophosphate + CTP + L-Glutamate (R00573, EC 6.3.4.2). Catalysed by CTP synthase: GT972_03885.
Step 4: CTP <=> CDP. ATP + CDP <=> ADP + CTP (R00570, EC 2.7.4.6). Catalysed by nucleoside-diphosphate kinase: GT972_05955.

[Reaction sequence 23]
Step 1: L-Aspartate <=> Iminoaspartate. L-Aspartate + Oxygen <=> Iminoaspartate + Hydrogen peroxide (R00481, EC 1.4.3.16). Catalysed by L-aspartate oxidase: nadB (GT972_06475).
Step 2: Iminoaspartate <=> Quinolinate. Quinolinate + 2 H2O + Orthophosphate <=> Iminoaspartate + Glycerone phosphate (R04292, EC 2.5.1.72). Catalysed by quinolinate synthase: nadA (GT972_06870).
Step 3: Quinolinate <=> Nicotinate D-ribonucleotide. Nicotinate D-ribonucleotide + Diphosphate + CO2 <=> Quinolinate + 5-Phospho-alpha-D-ribose 1-diphosphate (R03348, EC 2.4.2.19). Catalysed by nicotinate-nucleotide pyrophosphorylase (carboxylating): nadC (GT972_06920).
Step 4: Nicotinate D-ribonucleotide <=> Deamino-NAD+. ATP + Nicotinate D-ribonucleotide <=> Diphosphate + Deamino-NAD+ (R03005, EC 2.7.7.18). Catalysed by nicotinate-nucleotide adenylyltransferase: nadD (GT972_07430).
Step 5: Deamino-NAD+ <=> NAD+. ATP + Deamino-NAD+ + Ammonia <=> AMP + Diphosphate + NAD+ (R00189, EC 6.3.1.5). Catalysed by NAD+ synthase: nadE (GT972_04750).

[Reaction sequence 24]
Step 1: L-Valine <=> 3-Methyl-2-oxobutanoic acid. Reaction R01214 (GT972_00520, GT972_14140), as in step 5 of reaction sequence 7.
Step 2: 3-Methyl-2-oxobutanoic acid <=> 2-Dehydropantoate. 5,10-Methylenetetrahydrofolate + 3-Methyl-2-oxobutanoic acid + H2O <=> Tetrahydrofolate + 2-Dehydropantoate (R01226, EC 2.1.2.11). Catalysed by 3-methyl-2-oxobutanoate hydroxymethyltransferase: panB (GT972_04380).
Step 3: 2-Dehydropantoate <=> (R)-Pantoate. (R)-Pantoate + NADP+ <=> 2-Dehydropantoate + NADPH + H+ (R02472, EC 1.1.1.169). Catalysed by 2-dehydropantoate 2-reductase: GT972_05620.
Step 4: New starting compound: L-Aspartate <=> beta-Alanine. L-Aspartate <=> beta-Alanine + CO2 (R00489, EC 4.1.1.11). Catalysed by aspartate 1-decarboxylase: GT972_04390.
Step 5: (R)-Pantoate + beta-Alanine <=> Pantothenate. ATP + (R)-Pantoate + beta-Alanine <=> AMP + Diphosphate + Pantothenate (R02473, EC 6.3.2.1). Catalysed by pantoate--beta-alanine ligase: GT972_04385.

[Reaction sequence 25]
Step 1: D-Fructose 6-phosphate + D-Glyceraldehyde 3-phosphate <=> D-Erythrose 4-phosphate + D-Xylulose 5-phosphate (R01067, EC 2.2.1.1). Catalysed by transketolase: tkt (GT972_10595).
Step 2: D-Erythrose 4-phosphate + D-Fructose 6-phosphate <=> Sedoheptulose 7-phosphate + D-Glyceraldehyde 3-phosphate. Sedoheptulose 7-phosphate + D-Glyceraldehyde 3-phosphate <=> D-Erythrose 4-phosphate + D-Fructose 6-phosphate (R08575, EC 2.2.1.2). Catalysed by transaldolase: tal (GT972_07000).

This pathway is Metabolic pathways - Sinimarinibacterium sp. NLF-5-8.
KEGG pathway sini01100
